Cardiolipin Biosynthesis CL(i-12:0/19:0/i-21:0/i-24:0) (SMP0245532)

Organism: Homo sapiens
Category: Metabolite Pathway / Metabolic

Description:
Cardiolipin (CL) is an important component of the inner mitochondrial membrane where it constitutes about 20% of the total lipid composition. It is essential for the optimal function of numerous enzymes that are involved in mitochondrial energy metabolism (Wikipedia). Cardiolipin biosynthesis occurs mainly in the mitochondria, but there also exists an alternative synthesis route for CDP-diacylglycerol that takes place in the endoplasmic reticulum. This second route may supplement this pathway. All membrane-localized enzymes are coloured dark green in the image. First, dihydroxyacetone phosphate (or glycerone phosphate) from glycolysis is used by the cytosolic enzyme glycerol-3-phosphate dehydrogenase [NAD(+)] to synthesize sn-glycerol 3-phosphate. Second, the mitochondrial outer membrane enzyme glycerol-3-phosphate acyltransferase esterifies an acyl-group to the sn-1 position of sn-glycerol 3-phosphate to form 1-acyl-sn-glycerol 3-phosphate (lysophosphatidic acid or LPA). Third, the enzyme 1-acyl-sn-glycerol-3-phosphate acyltransferase converts LPA into phosphatidic acid (PA or 1,2-diacyl-sn-glycerol 3-phosphate) by esterifying an acyl-group to the sn-2 position of the glycerol backbone. PA is then transferred to the inner mitochondrial membrane to continue cardiolipin synthesis. Fourth, magnesium-dependent phosphatidate cytidylyltransferase catalyzes the conversion of PA into CDP-diacylglycerol. Fifth, CDP-diacylglycerol--glycerol-3-phosphate 3-phosphatidyltransferase synthesizes phosphatidylglycerophosphate (PGP). Sixth, phosphatidylglycerophosphatase and protein-tyrosine phosphatase dephosphorylates PGP to form phosphatidylglycerol (PG). Last, cardiolipin synthase catalyzes the synthesis of cardiolipin by transferring a phosphatidyl group from a second CDP-diacylglycerol to PG. It requires a divalent metal cation cofactor.

Reactions among these elements:
1. Dihydroxyacetone phosphate + NADH => Glycerol 3-phosphate + NAD; enzyme: Glycerol-3-phosphate dehydrogenase [NAD(+)], cytoplasmic (GPD1)
2. Isododecanoyl-CoA + Glycerol 3-phosphate => Coenzyme A + LysoPA(i-12:0/0:0); enzyme: Glycerol-3-phosphate acyltransferase (GPAM)

Proteins:
Glycerol-3-phosphate dehydrogenase [NAD(+)], cytoplasmic (GPD1, P21695); 1-Acyl-sn-glycerol-3-phosphate acyltransferase epsilon (AGPAT5, Q9NUQ2); Phosphatidate cytidylyltransferase 2 (CDS2, O95674); CDP-diacylglycerol--glycerol-3-phosphate 3-phosphatidyltransferase, mitochondrial (PGS1, Q32NB8); Phosphatidylglycerophosphatase and protein-tyrosine phosphatase 1 (PTPMT1, Q8WUK0); Cardiolipin synthase (CRLS1, Q9UJA2); Glycerol-3-phosphate acyltransferase

Genes in the diagram:
GPAM

Metabolites:
CDP-DG(i-21:0/i-24:0); Coenzyme A; Cytidine monophosphate; Cytidine triphosphate; Dihydroxyacetone phosphate; Glycerol 3-phosphate; Hydrogen Ion; Isododecanoyl-CoA; LysoPA(i-12:0/0:0); NAD; NADH; Nonadecanoyl-CoA; PG(16:0/16:0); Phosphate; Pyrophosphate; Water

References:
PMID 16678169, PMID 21173190, PMID 22409430, PMID 18238778, PMID 16460752, PMID 24549054, PMID 7772607, PMID 14702039, PMID 17974005